AGORA2 Salmonella enterica subsp enterica serovar Agona str 55 U 08: Histidine metabolism
Organism: Salmonella enterica subsp enterica serovar Agona str 55 U 08
19 reactions and 27 genes.

1. ATP phosphoribosyltransferase, EC 2.4.2.17
   ATP + 5-Phospho-alpha-D-ribose 1-diphosphate => Diphosphate + 1-(5-Phosphoribosyl)-ATP  (cytosol)
   Genes: 1265663.3.3557_1.peg

2. phosphoribosyl-ATP pyrophosphatase, EC 3.6.1.31
   H2O + 1-(5-Phosphoribosyl)-ATP => H+ + Diphosphate + 1-(5-Phosphoribosyl)-AMP  (cytosol)
   Genes: 1265663.3.3564_5_4.peg

3. phosphoribosyl-AMP cyclohydrolase, EC 3.5.4.19
   H2O + 1-(5-Phosphoribosyl)-AMP => 1-(5-Phosphoribosyl)-5-[(5-phosphoribosylamino)methylideneamino]imidazole-4-carboxamide  (cytosol)
   Genes: 1265663.3.3564_5_4.peg

4. 1-(5-phosphoribosyl)-5-[(5-phosphoribosylamino)methylideneamino)imidazole-4-carboxamide isomerase, EC 5.3.1.16
   1-(5-Phosphoribosyl)-5-[(5-phosphoribosylamino)methylideneamino]imidazole-4-carboxamide <=> 5-[(5-phospho-1-deoxyribulos-1-ylamino)methylideneamino]-1-(5-phosphoribosyl)imidazole-4-carboxamide  (cytosol)
   Genes: 1265663.3.3562_6.peg

5. Imidazole-glycerol-3-phosphate synthase, EC 2.4.2.-
   L-glutamine + 5-[(5-phospho-1-deoxyribulos-1-ylamino)methylideneamino]-1-(5-phosphoribosyl)imidazole-4-carboxamide => 5-Amino-1-(5-Phospho-D-ribosyl)imidazole-4-carboxamide + D-erythro-1-(Imidazol-4-yl)glycerol 3-phosphate + L-glutamate + H+  (cytosol)
   Genes: 1265663.3.3561_7.peg

6. imidazoleglycerol-phosphate dehydratase, EC 4.2.1.19
   D-erythro-1-(Imidazol-4-yl)glycerol 3-phosphate => H2O + 3-(Imidazol-4-yl)-2-oxopropyl phosphate  (cytosol)
   Genes: 1265663.3.3560_11_8.peg

7. Histidinol-phosphate aminotransferase (EC 2.6.1.9)
   2-Oxoglutarate + L-Histidinol phosphate <=> L-glutamate + 3-(Imidazol-4-yl)-2-oxopropyl phosphate  (cytosol)
   Genes: 1265663.3.3559_9.peg

8. histidinol-phosphatase, EC 3.1.3.15
   H2O + L-Histidinol phosphate => L-Histidinol + phosphate  (cytosol)
   Genes: 1265663.3.3560_11_8.peg

9. histidinol dehydrogenase, EC 1.1.1.23
   H2O + L-Histidinol + 2 NAD+ => 3 H+ + L-histidine + 2 NADH  (cytosol)
   Genes: 1265663.3.3558_15.peg

10. Histidase, EC 4.3.1.3
   L-histidine => Ammonium + Urocanate  (cytosol)
   Genes: SA55_RS26310 or WP_001095229.1

11. Urocanase, EC 4.2.1.49
   H2O + Urocanate => 4-Imidazolone-5-propanoate  (cytosol)
   Genes: WP_001115217.1 or SA55_RS26315

12. Imidazolonepropionase, EC 3.5.2.7
   4-Imidazolone-5-propanoate + H2O => N-Formimidoyl-L-glutamate + H+  (cytosol)
   Genes: WP_001249477.1 or SA55_RS26330

13. formimidoylglutamase, EC 3.5.3.8
   N-Formimidoyl-L-glutamate + H2O + H+ => Formamide + L-glutamate  (cytosol)
   Genes: SA55_RS26325 or SA55_RS27835

14. Histidine Decarboxylase, EC 4.1.1.22, 4.1.1.28
   H+ + L-histidine => CO2 + Histamine  (cytosol)
   Genes: SA55_RS24060 or WP_001005548.1

15. L-histidinol:NAD+ oxidoreductase
   L-Histidinol + NAD+ <=> H+ + L-Histidinal + NADH  (cytosol)
   Genes: (SA55_RS22695 or WP_000009622.1) or (WP_000009622.1 or SA55_RS22695)

16. L-histidinal:NAD+ oxidoreductase
   H2O + L-Histidinal + NAD+ => 2 H+ + L-histidine + NADH  (cytosol)
   Genes: (SA55_RS22695 or WP_000009622.1) or (WP_000009622.1 or SA55_RS22695)

17. Imidazole Acetaldeyde Dehydrogenase, EC 1.2.1.3
   H2O + imidazole-4-acetaldehyde + NAD+ => 2 H+ + imidazol-4-ylacetate + NADH  (cytosol)
   Genes: WP_001097674.1 or SA55_RS11255 or WP_001075642.1 or WP_000985847.1 or WP_000153505.1 or WP_000183988.1

18. iad[c] amidohydrolase, EC 3.5.1.4
   H2O + Indole-3-acetamide => indole-3-acetate + Ammonium  (cytosol)
   Genes: SA55_RS25410

19. N-Formyl-L-aspartate amidohydrolase
   H2O + N-Formyl-L-aspartate <=> L-aspartate + Formate  (cytosol)
   Genes: SA55_RS21350

Genes: 1265663.3.3557_1.peg, SA55_RS26325, SA55_RS27835, SA55_RS26310, WP_001095229.1, SA55_RS24060, WP_001005548.1, 1265663.3.3558_15.peg, SA55_RS22695, WP_000009622.1, 1265663.3.3560_11_8.peg, 1265663.3.3559_9.peg, 1265663.3.3561_7.peg, WP_001097674.1, SA55_RS11255, WP_001075642.1, WP_000985847.1, WP_000153505.1, WP_000183988.1, SA55_RS25410, WP_001249477.1, SA55_RS26330, SA55_RS21350, 1265663.3.3564_5_4.peg, 1265663.3.3562_6.peg, WP_001115217.1, SA55_RS26315